A KEGG organism pathway
Organism: Pogoniulus pusillus (red-fronted tinkerbird) (Eukaryotes > Animals > Birds > other Telluraves)
Derived from the reference map by orthology, which does not show that the pathway is active here.
Only part of this genome's gene assignments is listed here. (part 2 of 2)

## Further reactions
- Phosphatidylserine <=> Phosphatidylethanolamine. Phosphatidylserine <=> Phosphatidylethanolamine + CO2 (R02055, EC 4.1.1.65). Catalysed by phosphatidylserine decarboxylase: PISD (135188813).
- Phosphatidylethanolamine <=> Phosphatidate. Phosphatidylethanolamine + H2O <=> Ethanolamine + Phosphatidate (R02051, EC 3.1.4.4). Catalysed by phospholipase D1/2: PLD1 (135186807); phospholipase D3/4: PLD4 (135180461).
- Phosphatidate <=> CDP-diacylglycerol. CTP + Phosphatidate <=> Diphosphate + CDP-diacylglycerol (R01799, EC 2.7.7.41). Catalysed by phosphatidate cytidylyltransferase: CDS1 (135178578), CDS2 (135192515).
- Phosphatidylcholine <=> Phosphatidate. Phosphatidylcholine + H2O <=> Phosphatidate + Choline (R01310, EC 3.1.4.4). Catalysed by phospholipase D1/2: PLD1; phospholipase D3/4: PLD4.
- Phosphatidate <=> 1-Acyl-sn-glycerol 3-phosphate. Phosphatidate + CoA <=> 1-Acyl-sn-glycerol 3-phosphate + Acyl-CoA (R02241, EC 2.3.1.51). Catalysed by lysophosphatidate acyltransferase: 135187498, AGPAT2 (135190020), AGPAT1 (135191696); lysocardiolipin and lysophospholipid acyltransferase: LCLAT1 (135186550); lysophospholipid acyltransferase 1/2: MBOAT2 (135176902), MBOAT1 (135184869); lysophosphatidic acid acyltransferase / lysophosphatidylinositol acyltransferase: AGPAT3 (135180235), AGPAT4 (135183342); lysophosphatidiate acyltransferase: AGPAT5 (135176670).
- 1,2-Diacyl-sn-glycerol <=> Phosphatidate. ATP + 1,2-Diacyl-sn-glycerol <=> ADP + Phosphatidate (R02240, EC 2.7.1.107). Catalysed by diacylglycerol kinase (ATP): DGKZ (135176356), DGKE (135179130), DGKI (135181967), DGKK (135183900), DGKD (135187006), 135187180, DGKB (135188027), DGKH (135191964), DGKQ (135192907).
- Links Triacylglycerol and 1,2-Diacyl-sn-glycerol. Triacylglycerol + CoA <=> 1,2-Diacyl-sn-glycerol + Acyl-CoA (R02251, EC 2.3.1.20). Catalysed by diacylglycerol O-acyltransferase 1: DGAT1 (135181362); diacylglycerol O-acyltransferase 2: DGAT2 (135175860), 135183797.
- Phosphatidylcholine <=> (9Z,12Z,15Z)-Octadecatrienoic acid. Phosphatidylcholine + H2O <=> 1-Acyl-sn-glycero-3-phosphocholine + (9Z,12Z,15Z)-Octadecatrienoic acid (R07859, EC 3.1.1.4). Catalysed by secretory phospholipase A2: 135175657, PLA2G12B (135176198), PLA2G12A (135178035), PLA2G10 (135180514), PROCA1 (135187383), PLA2G1B (135188656), PLA2G3 (135188963), 135190445, 135190446, 135190447, 135190624; phospholipase B1, membrane-associated: PLB1 (135183398); cytosolic phospholipase A2: 135176854, 135176867, 135176873, 135176885, PLA2G4A (135177687), PLA2G4F (135180700); calcium-independent phospholipase A2: PLA2G6 (135181841).
- Phosphatidylethanolamine <=> 1,2-Diacyl-sn-glycerol. Phosphatidylethanolamine + H2O <=> 1,2-Diacyl-sn-glycerol + Ethanolamine phosphate (R02052, EC 3.1.4.62). Catalysed by sphingomyelin synthase / ceramide phosphoethanolamine synthase / phosphatidylethanolamine phospholipase C: SGMS1 (135176184), SGMS2 (135178025); ceramide phosphoethanolamine synthase / phosphatidylethanolamine phospholipase C: SAMD8 (135176389).
- Phosphatidylethanolamine <=> Phosphatidyl-N-methylethanolamine. S-Adenosyl-L-methionine + Phosphatidylethanolamine <=> S-Adenosyl-L-homocysteine + Phosphatidyl-N-methylethanolamine (R02056, EC 2.1.1.17). Catalysed by phosphatidylethanolamine/phosphatidyl-N-methylethanolamine N-methyltransferase: PEMT (135180807).
- Phosphatidyl-N-methylethanolamine <=> Phosphatidyl-N-dimethylethanolamine. S-Adenosyl-L-methionine + Phosphatidyl-N-methylethanolamine <=> S-Adenosyl-L-homocysteine + Phosphatidyl-N-dimethylethanolamine (R03424, EC 2.1.1.71). Catalysed by phosphatidylethanolamine/phosphatidyl-N-methylethanolamine N-methyltransferase: PEMT.
- Phosphatidyl-N-dimethylethanolamine <=> Phosphatidylcholine. S-Adenosyl-L-methionine + Phosphatidyl-N-dimethylethanolamine <=> S-Adenosyl-L-homocysteine + Phosphatidylcholine (R01320, EC 2.1.1.71). Catalysed by phosphatidylethanolamine/phosphatidyl-N-methylethanolamine N-methyltransferase: PEMT.
- Phosphatidylethanolamine <=> 1,2-Diacyl-sn-glycerol. CDP-ethanolamine + 1,2-Diacyl-sn-glycerol <=> CMP + Phosphatidylethanolamine (R02057, EC 2.7.8.1). Catalysed by ethanolaminephosphotransferase: SELENOI (135176994), 135189911; choline/ethanolamine phosphotransferase: CEPT1 (135191553).
- Phosphatidylserine <=> Phosphatidylethanolamine. Phosphatidylethanolamine + L-Serine <=> Phosphatidylserine + Ethanolamine (R07376, EC 2.7.8.29). Catalysed by phosphatidylserine synthase 2: PTDSS2 (135186115).
- ADP <=> ATP. ATP + NDP <=> ADP + Nucleoside triphosphate (R00331, EC 2.7.4.6). Catalysed by nucleoside-diphosphate kinase: 135180637; adenylate/nucleoside-diphosphate kinase: AK9 (135189521).
- L-Ornithine <=> L-Glutamate 5-semialdehyde. L-Ornithine + 2-Oxoglutarate <=> L-Glutamate 5-semialdehyde + L-Glutamate (R00667, EC 2.6.1.13). Catalysed by ornithine--oxo-acid transaminase: OAT (135188642).
- L-Glutamate 5-semialdehyde <=> L-Glutamyl 5-phosphate. L-Glutamate 5-semialdehyde + Orthophosphate + NADP+ <=> L-Glutamyl 5-phosphate + NADPH + H+ (R03313, EC 1.2.1.41). Catalysed by delta-1-pyrroline-5-carboxylate synthetase: ALDH18A1.
- L-Ornithine <=> Putrescine. L-Ornithine <=> Putrescine + CO2 (R00670, EC 4.1.1.17). Catalysed by ornithine decarboxylase: ODC1 (135176891).
- N-Methylputrescine <=> 1-Methylpyrrolinium. N-Methylputrescine + Oxygen + H+ <=> 1-Methylpyrrolinium + Hydrogen peroxide + Ammonia (R04027, EC 1.4.3.21). Catalysed by primary-amine oxidase: 135191620, AOC3.
- S-Adenosylmethioninamine + Putrescine <=> Spermidine. S-Adenosylmethioninamine + Putrescine <=> 5'-Methylthioadenosine + Spermidine (R01920, EC 2.5.1.16). Catalysed by spermidine synthase: SRM (135190525).
- sn-Glycerol 3-phosphate <=> Glycerone phosphate. sn-Glycerol 3-phosphate + NAD+ <=> Glycerone phosphate + NADH + H+ (R00842, EC 1.1.1.8). Catalysed by glycerol-3-phosphate dehydrogenase (NAD+): GPD1 (135174316), 135182417, GPD1L (135189392).
- sn-Glycerol 3-phosphate <=> Glycerone phosphate. sn-Glycerol 3-phosphate + FAD <=> Glycerone phosphate + FADH2 (R00848, EC 1.1.5.3). Catalysed by glycerol-3-phosphate dehydrogenase: GPD2 (135181807).
- sn-Glycerol 3-phosphate <=> 1-Acyl-sn-glycerol 3-phosphate. sn-Glycerol 3-phosphate + Acyl-CoA <=> 1-Acyl-sn-glycerol 3-phosphate + CoA (R00851, EC 2.3.1.15). Catalysed by glycerol-3-phosphate O-acyltransferase 1/2: GPAM (135175926).
- D-Ribulose 5-phosphate <=> D-Xylulose 5-phosphate (R01529, EC 5.1.3.1). Catalysed by ribulose-phosphate 3-epimerase: RPE (135186278).
- 4-Hydroxy-3-polyprenylbenzoate <=> 3,4-Dihydroxy-5-polyprenylbenzoate. 4-Hydroxy-3-polyprenylbenzoate + 2 Reduced [2Fe-2S] ferredoxin + Oxygen + 2 H+ <=> 3,4-Dihydroxy-5-polyprenylbenzoate + 2 Oxidized [2Fe-2S] ferredoxin + H2O (R08770, EC 1.14.15.45). Catalysed by 4-hydroxy-3-polyprenylbenzoate 5-hydroxylase / 2-methoxy-6-polyprenylphenol 4-hydroxylase: COQ6 (135178483).
- 3,4-Dihydroxy-5-polyprenylbenzoate <=> 3-Methoxy-4-hydroxy-5-polyprenylbenzoate. 3,4-Dihydroxy-5-polyprenylbenzoate + S-Adenosyl-L-methionine <=> 3-Methoxy-4-hydroxy-5-polyprenylbenzoate + S-Adenosyl-L-homocysteine (R08771, EC 2.1.1.114). Catalysed by polyprenyldihydroxybenzoate methyltransferase / 3-demethylubiquinol 3-O-methyltransferase: COQ3 (135189596).
- 3-Methoxy-4-hydroxy-5-polyprenylbenzoate <=> 2-Polyprenyl-6-methoxyphenol. 3-Methoxy-4-hydroxy-5-polyprenylbenzoate <=> 2-Polyprenyl-6-methoxyphenol + CO2 (R08772, EC 4.1.1.130). Catalysed by 4-hydroxy-3-methoxy-5-polyprenylbenzoate decarboxylase: COQ4 (135190242).
- 2-Polyprenyl-6-methoxyphenol <=> 2-Polyprenyl-6-methoxy-1,4-benzoquinone. 2-Polyprenyl-6-methoxyphenol + Oxygen <=> 2-Polyprenyl-6-methoxy-1,4-benzoquinone + H2O (R08773, EC 1.14.13.-). Catalysed by 4-hydroxy-3-polyprenylbenzoate 5-hydroxylase / 2-methoxy-6-polyprenylphenol 4-hydroxylase: COQ6.
- 2-Polyprenyl-6-methoxy-1,4-benzoquinone <=> 2-Polyprenyl-3-methyl-6-methoxy-1,4-benzoquinone. 2-Polyprenyl-6-methoxy-1,4-benzoquinone + S-Adenosyl-L-methionine <=> 2-Polyprenyl-3-methyl-6-methoxy-1,4-benzoquinone + S-Adenosyl-L-homocysteine (R08774). Catalysed by 2-methoxy-6-polyprenyl-1,4-benzoquinol methylase: COQ5.
- 2-Polyprenyl-3-methyl-5-hydroxy-6-methoxy-1,4-benzoquinone <=> Ubiquinone. 2-Polyprenyl-3-methyl-5-hydroxy-6-methoxy-1,4-benzoquinone + S-Adenosyl-L-methionine <=> Ubiquinone + S-Adenosyl-L-homocysteine (R08781, EC 2.1.1.64). Catalysed by polyprenyldihydroxybenzoate methyltransferase / 3-demethylubiquinol 3-O-methyltransferase: COQ3.
- 2-Polyprenyl-3-methyl-6-methoxy-1,4-benzoquinone <=> 2-Polyprenyl-3-methyl-5-hydroxy-6-methoxy-1,4-benzoquinone. 2-Polyprenyl-3-methyl-6-methoxy-1,4-benzoquinone + NADH + Oxygen <=> 2-Polyprenyl-3-methyl-5-hydroxy-6-methoxy-1,4-benzoquinone + NAD+ + H2O (R13408, EC 1.14.13.253). Catalysed by 3-demethoxyubiquinone 3-hydroxylase (NADH): COQ7 (135180960).
- D-Fructose 6-phosphate <=> D-Fructose 1,6-bisphosphate. ATP + D-Fructose 6-phosphate <=> ADP + D-Fructose 1,6-bisphosphate (R00756, EC 2.7.1.11). Catalysed by 6-phosphofructokinase 1: PFKM (135173916), PFKL (135180477), PFKP (135185652).
- D-Fructose 1,6-bisphosphate <=> Glycerone phosphate + D-Glyceraldehyde 3-phosphate (R01068, EC 4.1.2.13). Catalysed by fructose-bisphosphate aldolase, class I: 135174015, ALDOC (135187455), ALDOB (135193036).
- D-Glyceraldehyde 3-phosphate <=> Glycerone phosphate (R01015, EC 5.3.1.1). Catalysed by triosephosphate isomerase (TIM): TPI1 (135182091).
- D-Glyceraldehyde 3-phosphate <=> 3-Phospho-D-glyceroyl phosphate. D-Glyceraldehyde 3-phosphate + Orthophosphate + NAD+ <=> 3-Phospho-D-glyceroyl phosphate + NADH + H+ (R01061, EC 1.2.1.12). Catalysed by glyceraldehyde 3-phosphate dehydrogenase (phosphorylating): GAPDH (135182106).
- D-Glyceraldehyde 3-phosphate + D-Fructose 6-phosphate <=> D-Erythrose 4-phosphate + D-Xylulose 5-phosphate. D-Fructose 6-phosphate + D-Glyceraldehyde 3-phosphate <=> D-Erythrose 4-phosphate + D-Xylulose 5-phosphate (R01067, EC 2.2.1.1). Catalysed by transketolase: TKT (135182503).
- D-Glyceraldehyde 3-phosphate + Sedoheptulose 7-phosphate <=> D-Xylulose 5-phosphate + D-Ribose 5-phosphate. Sedoheptulose 7-phosphate + D-Glyceraldehyde 3-phosphate <=> D-Ribose 5-phosphate + D-Xylulose 5-phosphate (R01641, EC 2.2.1.1). Catalysed by transketolase: TKT.
- D-Ribose 5-phosphate <=> 5-Phospho-alpha-D-ribose 1-diphosphate. ATP + D-Ribose 5-phosphate <=> AMP + 5-Phospho-alpha-D-ribose 1-diphosphate (R01049, EC 2.7.6.1). Catalysed by ribose-phosphate pyrophosphokinase: PRPS2 (135175637), PRPS1 (135184101).
- D-Ribose 5-phosphate <=> D-Ribulose 5-phosphate (R01056, EC 5.3.1.6). Catalysed by ribose 5-phosphate isomerase A: RPIA (135179639).
- D-Glyceraldehyde 3-phosphate + Sedoheptulose 7-phosphate <=> D-Erythrose 4-phosphate + D-Fructose 6-phosphate. Sedoheptulose 7-phosphate + D-Glyceraldehyde 3-phosphate <=> D-Erythrose 4-phosphate + D-Fructose 6-phosphate (R08575, EC 2.2.1.2). Catalysed by transaldolase: TALDO1 (135185981).
- L-2-Aminoadipate <=> 2-Oxoadipate. L-2-Aminoadipate + 2-Oxoglutarate <=> 2-Oxoadipate + L-Glutamate (R01939, EC 2.6.1.39). Catalysed by kynurenine/2-aminoadipate aminotransferase: AADAT (135178193).
- 2-Oxoadipate <=> Glutaryl-CoA. 2-Oxoadipate + CoA + NAD+ <=> Glutaryl-CoA + CO2 + NADH + H+ (R01933, EC 1.2.1.-). Catalysed by dihydrolipoyl dehydrogenase: DLD; 2-oxoglutarate dehydrogenase E2 component (dihydrolipoamide succinyltransferase): DLST; 2-oxoadipate dehydrogenase E1 component: DHTKD1 (135174945).
- L-2-Aminoadipate 6-semialdehyde <=> N6-(L-1,3-Dicarboxypropyl)-L-lysine. N6-(L-1,3-Dicarboxypropyl)-L-lysine + NAD+ + H2O <=> L-Glutamate + L-2-Aminoadipate 6-semialdehyde + NADH + H+ (R02313, EC 1.5.1.9). Catalysed by alpha-aminoadipic semialdehyde synthase: AASS (135174657).
- N6-(L-1,3-Dicarboxypropyl)-L-lysine <=> L-Lysine. N6-(L-1,3-Dicarboxypropyl)-L-lysine + NADP+ + H2O <=> L-Lysine + 2-Oxoglutarate + NADPH + H+ (R00716, EC 1.5.1.8). Catalysed by alpha-aminoadipic semialdehyde synthase: AASS.
- L-2-Aminoadipate <=> L-2-Aminoadipate 6-semialdehyde. L-2-Aminoadipate 6-semialdehyde + NAD+ + H2O <=> L-2-Aminoadipate + NADH + H+ (R03102, EC 1.2.1.31). Catalysed by aldehyde dehydrogenase family 7 member A1: ALDH7A1.
- L-2-Aminoadipate <=> L-2-Aminoadipate 6-semialdehyde. L-2-Aminoadipate 6-semialdehyde + NADP+ + H2O <=> L-2-Aminoadipate + NADPH + H+ (R03103, EC 1.2.1.31). Catalysed by aldehyde dehydrogenase family 7 member A1: ALDH7A1.
- Cephalosporin C <=> (7R)-7-(5-Carboxy-5-oxopentanoyl)aminocephalosporinate. Cephalosporin C + H2O + Oxygen <=> (7R)-7-(5-Carboxy-5-oxopentanoyl)aminocephalosporinate + Ammonia + Hydrogen peroxide (R07400, EC 1.4.3.3). Catalysed by D-amino-acid oxidase: DAO (135188751).
- S-Adenosyl-L-methionine <=> S-Adenosylmethioninamine. S-Adenosyl-L-methionine + H+ <=> S-Adenosylmethioninamine + CO2 (R00178, EC 4.1.1.50). Catalysed by S-adenosylmethionine decarboxylase: AMD1 (135189546).
- L-Arginine <=> Urea + L-Ornithine. L-Arginine + H2O <=> L-Ornithine + Urea (R00551, EC 3.5.3.1). Catalysed by arginase: ARG2 (135175556).
- L-Arginine <=> L-Citrulline. 2 L-Arginine + 4 Oxygen + 3 NADPH + 3 H+ <=> 2 Nitric oxide + 2 L-Citrulline + 3 NADP+ + 4 H2O (R00557, EC 1.14.13.39). Catalysed by nitric-oxide synthase, brain: NOS1 (135188970); nitric-oxide synthase, inducible: NOS2 (135187630); nitric-oxide synthase, endothelial: NOS3 (135185687).
- L-Arginine <=> Agmatine. L-Arginine <=> Agmatine + CO2 (R00566, EC 4.1.1.19). Catalysed by arginine decarboxylase: AZIN2 (135190840).
- Propanoyl-CoA <=> (S)-Methylmalonyl-CoA. ATP + Propanoyl-CoA + HCO3- <=> ADP + Orthophosphate + (S)-Methylmalonyl-CoA (R01859, EC 6.4.1.3). Catalysed by propionyl-CoA carboxylase alpha subunit: PCCA (135175545); propionyl-CoA carboxylase beta subunit: PCCB (135187030).
- Isocitrate <=> 2-Oxoglutarate. Isocitrate + NAD+ <=> 2-Oxoglutarate + CO2 + NADH + H+ (R00709, EC 1.1.1.41). Catalysed by isocitrate dehydrogenase (NAD+): IDH3B (135179444), IDH3A (135182857).
- Isocitrate <=> Oxalosuccinate. Isocitrate + NADP+ <=> Oxalosuccinate + NADPH + H+ (R01899, EC 1.1.1.42). Catalysed by isocitrate dehydrogenase: IDH2 (135183059), IDH1 (135185123).
- Oxalosuccinate <=> 2-Oxoglutarate. Oxalosuccinate <=> 2-Oxoglutarate + CO2 (R00268, EC 1.1.1.42). Catalysed by isocitrate dehydrogenase: IDH2, IDH1.
- (S)-Malate <=> Fumarate. (S)-Malate <=> Fumarate + H2O (R01082, EC 4.2.1.2). Catalysed by fumarate hydratase, class II: FH (135178790).
- D-Glucose 1-phosphate <=> alpha-D-Glucose 6-phosphate (R00959, EC 5.4.2.2). Catalysed by phosphoglucomutase: PGM1 (135177284); phosphoglucomutase / phosphopentomutase: PGM2 (135178303).
- alpha-D-Glucose 6-phosphate <=> beta-D-Glucose 6-phosphate (R02739, EC 5.3.1.9). Catalysed by glucose-6-phosphate isomerase: GPI (135184291).
- beta-D-Glucose 6-phosphate <=> D-Glucono-1,5-lactone 6-phosphate. beta-D-Glucose 6-phosphate + NADP+ <=> D-Glucono-1,5-lactone 6-phosphate + NADPH + H+ (R02736, EC 1.1.1.363, 1.1.1.49). Catalysed by hexose-6-phosphate dehydrogenase: H6PD (135190511).
- D-Glucono-1,5-lactone 6-phosphate <=> 6-Phospho-D-gluconate. D-Glucono-1,5-lactone 6-phosphate + H2O <=> 6-Phospho-D-gluconate (R02035, EC 3.1.1.31). Catalysed by hexose-6-phosphate dehydrogenase: H6PD.
- 6-Phospho-D-gluconate <=> D-Ribulose 5-phosphate. 6-Phospho-D-gluconate + NADP+ <=> D-Ribulose 5-phosphate + CO2 + NADPH + H+ (R01528, EC 1.1.1.44). Catalysed by 6-phosphogluconate dehydrogenase: PGD (135190674).
- 6-Phospho-D-gluconate <=> D-Ribulose 5-phosphate. 6-Phospho-D-gluconate + NAD+ <=> D-Ribulose 5-phosphate + CO2 + NADH + H+ (R10221, EC 1.1.1.343). Catalysed by 6-phosphogluconate dehydrogenase: PGD.
- alpha-D-Glucose 6-phosphate <=> beta-D-Fructose 6-phosphate (R02740, EC 5.3.1.9). Catalysed by glucose-6-phosphate isomerase: GPI.
- alpha-D-Glucose 6-phosphate <=> D-Fructose 6-phosphate (R13199, EC 5.3.1.9). Catalysed by glucose-6-phosphate isomerase: GPI.
- D-Glucose 1-phosphate <=> D-Glucose 6-phosphate (R08639, EC 5.4.2.2). Catalysed by phosphoglucomutase: PGM1.
- D-Glucose 6-phosphate <=> D-Glucose. ATP + D-Glucose <=> ADP + D-Glucose 6-phosphate (R00299, EC 2.7.1.1, 2.7.1.2). Catalysed by hexokinase: HK1 (135176227); glucokinase: GCK (135174067).
- D-Glucono-1,5-lactone <=> D-Gluconic acid. D-Glucono-1,5-lactone + H2O <=> D-Gluconic acid (R01519, EC 3.1.1.17). Catalysed by gluconolactonase: 135175679.
- D-Gluconic acid <=> 6-Phospho-D-gluconate. ATP + D-Gluconic acid <=> ADP + 6-Phospho-D-gluconate (R01737, EC 2.7.1.12). Catalysed by gluconokinase: IDNK (135173542).
- D-Glucose 6-phosphate <=> D-Glucose. D-Glucose 6-phosphate + H2O <=> D-Glucose + Orthophosphate (R00303, EC 3.1.3.9). Catalysed by glucose-6-phosphatase: G6PC2 (135186106), G6PC1 (135191630), G6PC3 (135191938).
- D-Glucose 6-phosphate <=> D-Fructose 6-phosphate (R00771, EC 5.3.1.9). Catalysed by glucose-6-phosphate isomerase: GPI.
- D-Glucose 6-phosphate <=> 1D-myo-Inositol 3-phosphate (R07324, EC 5.5.1.4). Catalysed by myo-inositol-1-phosphate synthase: ISYNA1 (135192120).
- 1D-myo-Inositol 3-phosphate <=> myo-Inositol. 1D-myo-Inositol 3-phosphate + H2O <=> myo-Inositol + Orthophosphate (R01187, EC 3.1.3.25). Catalysed by myo-inositol-1(or 4)-monophosphatase: IMPA2 (135178879), IMPA1 (135181423).
- Starch <=> D-Glucose 1-phosphate. Starch + Orthophosphate <=> Amylose + D-Glucose 1-phosphate (R02111, EC 2.4.1.1). Catalysed by glycogen phosphorylase: PYGL (135175278), PYGB (135186699); glycogen debranching enzyme: AGL (135177413).
- Starch <=> Maltose + Dextrin. Starch <=> Dextrin + Maltose (R02112, EC 3.2.1.1). Catalysed by alpha-amylase: 135177301.
- Maltodextrin <=> Maltose. Maltodextrin + H2O <=> Maltose (R11262, EC 3.2.1.1). Catalysed by alpha-amylase: 135177301.
- Succinate <=> Succinyl-CoA. GTP + Succinate + CoA <=> GDP + Orthophosphate + Succinyl-CoA (R00432, EC 6.2.1.4). Catalysed by succinyl-CoA synthetase alpha subunit: SUCLG1 (135179638), 135179813; succinyl-CoA synthetase beta subunit: SUCLG2 (135182656), SUCLA2 (135192426).
- Succinate <=> Succinyl-CoA. ITP + Succinate + CoA <=> IDP + Orthophosphate + Succinyl-CoA (R00727, EC 6.2.1.4). Catalysed by succinyl-CoA synthetase alpha subunit: SUCLG1, 135179813; succinyl-CoA synthetase beta subunit: SUCLG2, SUCLA2.
- Succinate <=> Fumarate. Quinone + Succinate <=> Hydroquinone + Fumarate (R02164, EC 1.3.5.1). Catalysed by succinate dehydrogenase (ubiquinone) flavoprotein subunit: SDHA (135178795); succinate dehydrogenase (ubiquinone) iron-sulfur subunit: SDHB (135190539); succinate dehydrogenase (ubiquinone) cytochrome b560 subunit: SDHC (135192693); succinate dehydrogenase (ubiquinone) membrane anchor subunit: SDHD (135191133).
- L-Threonine <=> Glycine. L-Threonine <=> Glycine + Acetaldehyde (R00751, EC 4.1.2.48). Catalysed by threonine aldolase: 135179240.
- L-Threonine <=> 2-Oxobutanoate. L-Threonine <=> 2-Oxobutanoate + Ammonia (R00996, EC 4.3.1.19). Catalysed by threonine dehydratase: 135176365; L-serine/L-threonine ammonia-lyase: SDSL.
- Fe-coproporphyrin III <=> Coproporphyrin III. Fe-coproporphyrin III + 2 H+ <=> Coproporphyrin III + Fe2+ (R11329, EC 4.99.1.9). Catalysed by protoporphyrin/coproporphyrin ferrochelatase: FECH.
- Aminofructose 6-phosphate <=> Iminoerythrose 4-phosphate. Aminofructose 6-phosphate + D-Ribose 5-phosphate <=> Iminoerythrose 4-phosphate + Sedoheptulose 7-phosphate (R06590, EC 2.2.1.1). Catalysed by transketolase: TKT.
- Cadaverine <=> 5-Aminopentanal. Cadaverine + H2O + Oxygen <=> 5-Aminopentanal + Ammonia + Hydrogen peroxide (R06740, EC 1.4.3.21). Catalysed by primary-amine oxidase: 135191620, AOC3.
- AMP <=> ADP. ATP + AMP <=> 2 ADP (R00127, EC 2.7.4.3). Catalysed by adenylate kinase: AK7 (135174640), AK4 (135177450), AK5 (135177604), AK1 (135190170), AK8 (135190310), AK2 (135190841); adenylate kinase: AK6 (135173237); adenylate/nucleoside-diphosphate kinase: AK9.
- AMP <=> IMP. AMP + H2O <=> IMP + Ammonia (R00181, EC 3.5.4.6). Catalysed by AMP deaminase: AMPD3 (135186198), AMPD2 (135191516), AMPD1 (135191550).
- IMP <=> 1-(5'-Phosphoribosyl)-5-formamido-4-imidazolecarboxamide. IMP + H2O <=> 1-(5'-Phosphoribosyl)-5-formamido-4-imidazolecarboxamide (R01127, EC 3.5.4.10). Catalysed by phosphoribosylaminoimidazolecarboxamide formyltransferase / IMP cyclohydrolase: ATIC (135183852).
- IMP <=> Xanthosine 5'-phosphate. IMP + NAD+ + H2O <=> Xanthosine 5'-phosphate + NADH + H+ (R01130, EC 1.1.1.205). Catalysed by IMP dehydrogenase: 135175007, IMPDH2 (135182611).
- Xanthosine 5'-phosphate <=> Xanthine. Xanthosine 5'-phosphate + Diphosphate <=> Xanthine + 5-Phospho-alpha-D-ribose 1-diphosphate (R02142, EC 2.4.2.8). Catalysed by hypoxanthine phosphoribosyltransferase: HPRT1 (135183856), 135184318.
- Xanthosine 5'-phosphate <=> Xanthosine. Xanthosine 5'-phosphate + H2O <=> Xanthosine + Orthophosphate (R02719, EC 3.1.3.5). Catalysed by 5'-nucleotidase: NT5C2 (135175973), NT5C1B (135176928), NT5C (135179351), NT5M (135180813), 135185940, NT5C1A (135190817), 135192359; 5'-nucleotidase: NT5E (135189240).
- Xanthosine <=> Xanthine. Xanthosine + Orthophosphate <=> Xanthine + alpha-D-Ribose 1-phosphate (R02297, EC 2.4.2.1). Catalysed by purine-nucleoside phosphorylase: PNP (135184245).
- AMP <=> ADP. Nucleoside triphosphate + AMP <=> NDP + ADP (R00333, EC 2.7.4.10). Catalysed by nucleoside-triphosphate--adenylate kinase: AK3 (135173353).
- L-Asparagine <=> L-Aspartate. L-Asparagine + H2O <=> L-Aspartate + Ammonia (R00485, EC 3.5.1.1). Catalysed by L-asparaginase / beta-aspartyl-peptidase: ASRGL1 (135186487).
- Sulfate <=> Adenylyl sulfate. ATP + Sulfate <=> Diphosphate + Adenylyl sulfate (R00529, EC 2.7.7.4). Catalysed by 3'-phosphoadenosine 5'-phosphosulfate synthase: PAPSS2 (135176182), PAPSS1 (135178023).
- L-Asparagine <=> L-Aspartate. ATP + L-Aspartate + L-Glutamine + H2O <=> AMP + Diphosphate + L-Asparagine + L-Glutamate (R00578, EC 6.3.5.4). Catalysed by asparagine synthase (glutamine-hydrolysing): ASNS (135187847).
- N-Acetylornithine <=> L-Ornithine. N-Acetylornithine + H2O <=> Acetate + L-Ornithine (R00669, EC 3.5.1.14). Catalysed by aminoacylase: ACY1 (135182472).
- (S)-Lactate <=> Pyruvate. (S)-Lactate + NAD+ <=> Pyruvate + NADH + H+ (R00703, EC 1.1.1.27). Catalysed by L-lactate dehydrogenase: LDHB (135182119), 135185974.
- Ethanol <=> Acetaldehyde. Ethanol + NADP+ <=> Acetaldehyde + NADPH + H+ (R00746, EC 1.1.1.2). Catalysed by alcohol dehydrogenase (NADP+): AKR1A1 (135177540).
- Ethanol <=> Acetaldehyde. Ethanol + NAD+ <=> Acetaldehyde + NADH + H+ (R00754, EC 1.1.1.1). Catalysed by S-(hydroxymethyl)glutathione dehydrogenase / alcohol dehydrogenase: 135177969.
- 5-Phosphoribosylamine <=> 5-Phospho-alpha-D-ribose 1-diphosphate. 5-Phosphoribosylamine + Diphosphate + L-Glutamate <=> L-Glutamine + 5-Phospho-alpha-D-ribose 1-diphosphate + H2O (R01072, EC 2.4.2.14). Catalysed by amidophosphoribosyltransferase: PPAT (135178390).
- L-Leucine <=> 4-Methyl-2-oxopentanoate. L-Leucine + 2-Oxoglutarate <=> 4-Methyl-2-oxopentanoate + L-Glutamate (R01090, EC 2.6.1.42). Catalysed by branched-chain amino acid aminotransferase: BCAT1.
- Butanoyl-CoA <=> Crotonoyl-CoA. Butanoyl-CoA + FAD <=> FADH2 + Crotonoyl-CoA (R01175, EC 1.3.3.6, 1.3.8.1). Catalysed by acyl-CoA oxidase: ACOX1, ACOX3; butyryl-CoA dehydrogenase: ACADS (135189027); short-chain 2-methylacyl-CoA dehydrogenase: ACADSB (135188687).
- alpha-D-Glucose <=> beta-D-Glucose (R01602, EC 5.1.3.3). Catalysed by aldose 1-epimerase: GALM (135176859).
- beta-D-Glucose <=> beta-D-Glucose 6-phosphate. ATP + beta-D-Glucose <=> ADP + beta-D-Glucose 6-phosphate (R01600, EC 2.7.1.1, 2.7.1.2). Catalysed by hexokinase: HK1; glucokinase: GCK.
- beta-D-Glucose <=> beta-D-Glucose 6-phosphate. beta-D-Glucose + ADP <=> beta-D-Glucose 6-phosphate + AMP (R09086, EC 2.7.1.147). Catalysed by ADP-dependent glucokinase: ADPGK (135182782).
- alpha-D-Glucose <=> alpha-D-Glucose 6-phosphate. ATP + alpha-D-Glucose <=> ADP + alpha-D-Glucose 6-phosphate (R01786, EC 2.7.1.1, 2.7.1.2). Catalysed by hexokinase: HK1; glucokinase: GCK.
- (S)-3-Hydroxybutanoyl-CoA <=> Acetoacetyl-CoA. (S)-3-Hydroxybutanoyl-CoA + NAD+ <=> Acetoacetyl-CoA + NADH + H+ (R01975, EC 1.1.1.35). Catalysed by 3-hydroxyacyl-CoA dehydrogenase: HADH (135178026); enoyl-CoA hydratase / 3-hydroxyacyl-CoA dehydrogenase / 3,2-trans-enoyl-CoA isomerase: EHHADH (135186880).
- 2-Hexaprenyl-3-methyl-5-hydroxy-6-methoxy-1,4-benzoquinone <=> Ubiquinone-6. 2-Hexaprenyl-3-methyl-5-hydroxy-6-methoxy-1,4-benzoquinone + S-Adenosyl-L-methionine <=> Ubiquinone-6 + S-Adenosyl-L-homocysteine (R02175, EC 2.1.1.64). Catalysed by polyprenyldihydroxybenzoate methyltransferase / 3-demethylubiquinol 3-O-methyltransferase: COQ3.
- Bilirubin beta-diglucuronide <=> D-Urobilinogen. Bilirubin beta-diglucuronide + 2 H2O + 3 Reduced acceptor <=> D-Urobilinogen + 2 D-Glucuronate + 3 Acceptor (R04979, EC 3.2.1.31). Catalysed by beta-glucuronidase: GUSB (135187242).
- Bilirubin <=> Biliverdin. Bilirubin + NAD+ <=> Biliverdin + NADH + H+ (R02391, EC 1.3.1.24). Catalysed by biliverdin reductase: BLVRA (135189381).
- Bilirubin <=> Biliverdin. Bilirubin + NADP+ <=> Biliverdin + NADPH + H+ (R02393, EC 1.3.1.24). Catalysed by biliverdin reductase: BLVRA.
- Prunasin <=> Mandelonitrile. Prunasin + H2O <=> Mandelonitrile + D-Glucose (R02558, EC 3.2.1.21). Catalysed by beta-glucosidase: 135190874.
- Long-chain acyl-CoA <=> Long-chain fatty acid. Long-chain acyl-CoA + H2O <=> Long-chain fatty acid + CoA (R09450, EC 3.1.2.2). Catalysed by acyl-coenzyme A thioesterase THEM4: 135192702; acyl-coenzyme A thioesterase 7: ACOT7 (135190671).
- Long-chain acyl-CoA <=> Long-chain alcohol. Long-chain acyl-CoA + 2 NADPH + 2 H+ <=> Long-chain alcohol + 2 NADP+ + CoA (R10104, EC 1.2.1.84). Catalysed by alcohol-forming fatty acyl-CoA reductase: FAR2 (135174744), FAR1 (135186221).
- Prunasin <=> Amygdalin. Prunasin + D-Glucose <=> Amygdalin + H2O (R02985, EC 3.2.1.21). Catalysed by beta-glucosidase: 135190874.
- (S)-3-Hydroxybutanoyl-CoA <=> Crotonoyl-CoA. (S)-3-Hydroxybutanoyl-CoA <=> Crotonoyl-CoA + H2O (R03026, EC 4.2.1.17). Catalysed by enoyl-CoA hydratase: ECHS1 (135176176); enoyl-CoA hydratase / 3-hydroxyacyl-CoA dehydrogenase / 3,2-trans-enoyl-CoA isomerase: EHHADH; enoyl-CoA hydratase / long-chain 3-hydroxyacyl-CoA dehydrogenase: HADHA (135176990).
- (S)-2-Methylbutanoyl-CoA <=> 2-Methylbut-2-enoyl-CoA. (S)-2-Methylbutanoyl-CoA + Acceptor <=> 2-Methylbut-2-enoyl-CoA + Reduced acceptor (R03172, EC 1.3.8.1, 1.3.8.5). Catalysed by butyryl-CoA dehydrogenase: ACADS; short-chain 2-methylacyl-CoA dehydrogenase: ACADSB.
- Links (S)-2-Methylbutanoyl-CoA and CoA. (S)-2-Methylbutanoyl-CoA + Enzyme N6-(dihydrolipoyl)lysine <=> CoA + [Dihydrolipoyllysine-residue (2-methylpropanoyl)transferase] S-(2-methylbutanoyl)dihydrolipoyllysine (R03174, EC 2.3.1.168). Catalysed by 2-oxoisovalerate dehydrogenase E2 component (dihydrolipoyl transacylase): DBT (135177286).
- 5-Phosphoribosylamine <=> 5'-Phosphoribosylglycinamide. ATP + 5-Phosphoribosylamine + Glycine <=> ADP + Orthophosphate + 5'-Phosphoribosylglycinamide (R04144, EC 6.3.4.13). Catalysed by phosphoribosylamine--glycine ligase / phosphoribosylglycinamide formyltransferase / phosphoribosylformylglycinamidine cyclo-ligase: 135180051, GART (135180161).
- 5'-Phosphoribosylglycinamide <=> 5'-Phosphoribosyl-N-formylglycinamide. 10-Formyltetrahydrofolate + 5'-Phosphoribosylglycinamide <=> Tetrahydrofolate + 5'-Phosphoribosyl-N-formylglycinamide (R04325, EC 2.1.2.2). Catalysed by phosphoribosylamine--glycine ligase / phosphoribosylglycinamide formyltransferase / phosphoribosylformylglycinamidine cyclo-ligase: 135180051, GART.
- 2-(Formamido)-N1-(5'-phosphoribosyl)acetamidine <=> Aminoimidazole ribotide. ATP + 2-(Formamido)-N1-(5'-phosphoribosyl)acetamidine <=> ADP + Orthophosphate + Aminoimidazole ribotide (R04208, EC 6.3.3.1). Catalysed by phosphoribosylamine--glycine ligase / phosphoribosylglycinamide formyltransferase / phosphoribosylformylglycinamidine cyclo-ligase: 135180051, GART.
- 1-(5-Phospho-D-ribosyl)-5-amino-4-imidazolecarboxylate <=> Aminoimidazole ribotide. 1-(5-Phospho-D-ribosyl)-5-amino-4-imidazolecarboxylate <=> Aminoimidazole ribotide + CO2 (R04209, EC 4.1.1.21). Catalysed by phosphoribosylaminoimidazole carboxylase / phosphoribosylaminoimidazole-succinocarboxamide synthase: PAICS (135178389).
- 1-(5-Phospho-D-ribosyl)-5-amino-4-imidazolecarboxylate <=> 1-(5'-Phosphoribosyl)-5-amino-4-(N-succinocarboxamide)-imidazole. ATP + 1-(5-Phospho-D-ribosyl)-5-amino-4-imidazolecarboxylate + L-Aspartate <=> ADP + Orthophosphate + 1-(5'-Phosphoribosyl)-5-amino-4-(N-succinocarboxamide)-imidazole (R04591, EC 6.3.2.6). Catalysed by phosphoribosylaminoimidazole carboxylase / phosphoribosylaminoimidazole-succinocarboxamide synthase: PAICS.
- 1-(5'-Phosphoribosyl)-5-amino-4-(N-succinocarboxamide)-imidazole <=> 1-(5'-Phosphoribosyl)-5-amino-4-imidazolecarboxamide. 1-(5'-Phosphoribosyl)-5-amino-4-(N-succinocarboxamide)-imidazole <=> Fumarate + 1-(5'-Phosphoribosyl)-5-amino-4-imidazolecarboxamide (R04559, EC 4.3.2.2). Catalysed by adenylosuccinate lyase: ADSL (135181805).
- 1-(5'-Phosphoribosyl)-5-amino-4-imidazolecarboxamide <=> 1-(5'-Phosphoribosyl)-5-formamido-4-imidazolecarboxamide. 10-Formyltetrahydrofolate + 1-(5'-Phosphoribosyl)-5-amino-4-imidazolecarboxamide <=> Tetrahydrofolate + 1-(5'-Phosphoribosyl)-5-formamido-4-imidazolecarboxamide (R04560, EC 2.1.2.3). Catalysed by phosphoribosylaminoimidazolecarboxamide formyltransferase / IMP cyclohydrolase: ATIC.
- (2S,3S)-3-Hydroxy-2-methylbutanoyl-CoA <=> 2-Methylacetoacetyl-CoA. (2S,3S)-3-Hydroxy-2-methylbutanoyl-CoA + NAD+ <=> 2-Methylacetoacetyl-CoA + NADH + H+ (R04203, EC 1.1.1.35). Catalysed by 3-hydroxyacyl-CoA dehydrogenase: HADH; enoyl-CoA hydratase / 3-hydroxyacyl-CoA dehydrogenase / 3,2-trans-enoyl-CoA isomerase: EHHADH.
- (2S,3S)-3-Hydroxy-2-methylbutanoyl-CoA <=> 2-Methylbut-2-enoyl-CoA. (2S,3S)-3-Hydroxy-2-methylbutanoyl-CoA <=> 2-Methylbut-2-enoyl-CoA + H2O (R04204, EC 4.2.1.17). Catalysed by enoyl-CoA hydratase: ECHS1; enoyl-CoA hydratase / 3-hydroxyacyl-CoA dehydrogenase / 3,2-trans-enoyl-CoA isomerase: EHHADH; enoyl-CoA hydratase / long-chain 3-hydroxyacyl-CoA dehydrogenase: HADHA.
- Lathosterol <=> 7-Dehydrocholesterol. Lathosterol + 2 Ferrocytochrome b5 + Oxygen + 2 H+ <=> 7-Dehydrocholesterol + 2 Ferricytochrome b5 + 2 H2O (R07215, EC 1.14.19.20). Catalysed by Delta7-sterol 5-desaturase: SC5D.
- 1,7-Dimethylxanthine <=> 1,7-Dimethyluric acid. 1,7-Dimethylxanthine + Oxygen + H2O <=> 1,7-Dimethyluric acid + Hydrogen peroxide (R07977, EC 1.17.3.2). Catalysed by xanthine dehydrogenase/oxidase: XDH (135186544).
- alpha-D-Glucose <=> alpha-D-Glucose 6-phosphate. alpha-D-Glucose + ADP <=> alpha-D-Glucose 6-phosphate + AMP (R09085, EC 2.7.1.147). Catalysed by ADP-dependent glucokinase: ADPGK.
- Very-long-chain (3R)-3-hydroxyacyl-CoA <=> Very-long-chain 3-oxoacyl-CoA. Very-long-chain (3R)-3-hydroxyacyl-CoA + NADP+ <=> Very-long-chain 3-oxoacyl-CoA + NADPH + H+ (R10826, EC 1.1.1.330). Catalysed by 17beta-estradiol 17-dehydrogenase / very-long-chain 3-oxoacyl-CoA reductase: HSD17B12 (135180159).
- Very-long-chain (3R)-3-hydroxyacyl-CoA <=> Very-long-chain trans-2,3-dehydroacyl-CoA. Very-long-chain (3R)-3-hydroxyacyl-CoA <=> Very-long-chain trans-2,3-dehydroacyl-CoA + H2O (R10827, EC 4.2.1.134). Catalysed by very-long-chain (3R)-3-hydroxyacyl-CoA dehydratase: HACD4 (135173508), HACD2 (135182651), HACD3 (135183107), HACD1 (135185534).
- Very-long-chain trans-2,3-dehydroacyl-CoA <=> Very-long-chain acyl-CoA. Very-long-chain acyl-CoA + NADP+ <=> Very-long-chain trans-2,3-dehydroacyl-CoA + NADPH + H+ (R10828, EC 1.3.1.93). Catalysed by very-long-chain enoyl-CoA reductase: TECR (135174573), 135177684.
- UDP-glucose <=> D-Glucose 1-phosphate. UDP-glucose + H2O <=> UMP + D-Glucose 1-phosphate (R00287, EC 3.6.1.9). Catalysed by ectonucleotide pyrophosphatase/phosphodiesterase family member 1/3: ENPP1 (135189529), ENPP3 (135189584).
- UDP-glucose <=> D-Glucose 1-phosphate. UTP + D-Glucose 1-phosphate <=> Diphosphate + UDP-glucose (R00289, EC 2.7.7.9). Catalysed by UTP--glucose-1-phosphate uridylyltransferase: UGP2 (135176880).
- UDP-glucose <=> Amylose. UDP-glucose + Amylose <=> UDP + Amylose (R00292, EC 2.4.1.11). Catalysed by glycogen synthase: GYS2 (135182118); glycogenin: GYG2 (135175206), GYG1 (135187127).
- D-Fructose <=> D-Fructose 6-phosphate. ATP + D-Fructose <=> ADP + D-Fructose 6-phosphate (R00760, EC 2.7.1.1). Catalysed by hexokinase: HK1.
- Sucrose <=> D-Fructose. Sucrose + H2O <=> D-Fructose + D-Glucose (R00801, EC 3.2.1.20). Catalysed by alpha-glucosidase: 135174232; lysosomal alpha-glucosidase: GAA (135179223), 135180875; neutral alpha-glucosidase C: GANC (135176906).
- (S)-3-Methyl-2-oxopentanoic acid + Enzyme N6-(lipoyl)lysine <=> [Dihydrolipoyllysine-residue (2-methylpropanoyl)transferase] S-(2-methylbutanoyl)dihydrolipoyllysine + CO2 (R04225, EC 1.2.4.4). Catalysed by 2-oxoisovalerate dehydrogenase E1 component subunit beta: BCKDHB (135189203).
- Episterol + 2 Ferrocytochrome b5 + Oxygen + 2 H+ <=> 5,7,24(28)-Ergostatrienol + 2 Ferricytochrome b5 + 2 H2O (R07505). Catalysed by Delta7-sterol 5-desaturase: SC5D.
- Enzyme N6-(dihydrolipoyl)lysine + NAD+ <=> Enzyme N6-(lipoyl)lysine + NADH + H+ (R07618, EC 1.8.1.4). Catalysed by dihydrolipoyl dehydrogenase: DLD.

## Other genes on the map
- PDHX (135179980): dihydrolipoamide dehydrogenase-binding protein of pyruvate dehydrogenase complex [K13997]
- BPNT2 (135189831): Golgi-resident PAP phosphatase [K15759; EC 3.1.3.7]

Name of this pathway: Biosynthesis of secondary metabolites - Pogoniulus pusillus (red-fronted tinkerbird)
KEGG pathway ppus01110

## Modules complete in this genome
- C10-C20 isoprenoid biosynthesis, non-plant eukaryotes (M00367)
- C5 isoprenoid biosynthesis, mevalonate pathway (M00095)
- Heme biosynthesis, animals and fungi, glycine => heme (M00868)
